Path2Models BMID000000141256: Glucosinolate biosynthesis
Organism: Burkholderia sp. CCGE1001
3 reactions and 3 genes.
The model assigns no subsystems; reactions are grouped by the KEGG pathway of their KEGG reaction, so a group may be only a fragment of its pathway. Arrows are two-way because the pipeline did not curate directions.

1. L-Valine:2-oxoglutarate aminotransferase (MNXR32586_i), EC 2.6.1.42, 2.6.1.6
   3-methyl-2-oxobutanoate + L-glutamate <-> L-valine zwitterion + 2-oxoglutarate  (intracellular)
   Genes: BC1001_2928 or BC1001_1832 or MetaCyc_GI28_2977_MONOMER
   KEGG R01214

2. L-Isoleucine:2-oxoglutarate aminotransferase (MNXR31743_i), EC 2.6.1.42, 2.6.1.67
   2-oxoglutarate + L-isoleucine zwitterion <-> (S)-3-methyl-2-oxovalerate + L-glutamate  (intracellular)
   Genes: BC1001_2928 or MetaCyc_GI28_2977_MONOMER
   KEGG R02199

3. L-Leucine:2-oxoglutarate aminotransferase (MNXR31792_i), EC 2.6.1.42, 2.6.1.6, 2.6.1.67
   4-methyl-2-oxopentanoate + L-glutamate <-> L-leucine zwitterion + 2-oxoglutarate  (intracellular)
   Genes: BC1001_2928 or MetaCyc_GI28_2977_MONOMER
   KEGG R01090